One subsystem of AGORA2 Bacillus cereus BAG2X1 3, a genome-scale metabolic model of Bacillus cereus BAG2X1 3, version 2.01: 11 reactions and 25 genes.

1. S-Alkyl-L-cysteine S-oxide alkyl-sulfenate-lyase
   S-Alkyl-L-cysteine S-oxide ⇌ 2-aminoacrylic acid + Alkyl sulfenate  (cytosol)
   Genes: WP_001175854.1 or WP_000122288.1 or ICY_RS01965 or ICY_RS05110 or WP_001201923.1

2. Adenosine phosphosulfate reductase (Menaquinol), EC 1.8.4.8
   Menaquinol 8 + Phosphoadenosine phosphosulfate → 2 H+ + Menaquinone 8 + adenosine 3,5-bismonophosphate(4-) + Sulfite  (cytosol)
   Genes: 1053181.3.3351_12.peg

3. Sulfite reductase (ferredoxin), EC 1.8.7.1
   3 Oxidized ferredoxin + 3 H2O + Hydrogen sulfide ⇌ 3 Reduced ferredoxin + 2 H+ + Sulfite  (cytosol)
   Genes: ICY_RS16430
   MetaNetX MNXR84814

4. sulfite reductase (NADPH2), EC 1.8.1.2
   5 H+ + 3 NADPH + Sulfite → 3 H2O + Hydrogen sulfide + 3 NADP+  (cytosol)
   Genes: 1053181.3.534_15.peg

5. Thiosulfate thiol sulfurtransferase
   2 Reduced glutathione + thiosulfate(2-) ⇌ Oxidized glutathione + Hydrogen sulfide + Sulfite  (cytosol)
   Genes: ICY_RS04270 or WP_000973785.1 or WP_000439898.1 or ICY_RS04435 or WP_001020758.1
   MetaNetX MNXR84885

6. thiol-containing-reductant:hydroperoxide oxidoreductase
   2 Aryl thiol + Hydroperoxide ⇌ H2O + alcohol + Oxidized thiol-containing reductant (R-S-S-R)  (cytosol)
   Genes: WP_000633713.1 or WP_000924422.1

7. 2-mercaptoethanesulfonate,acetoacetate:NADP+ oxidoreductase
   Acetoacetate + Coenzyme M + NADP+ ⇌ CO2 + NADPH + 2-(2-Oxopropylthio)ethanesulfonate  (cytosol)
   Genes: WP_001288074.1

8. S-Methyl-3-phospho-1-thio-D-glycerate phosphohydrolase
   H2O + S-Methyl-3-phospho-1-thio-D-glycerate ⇌ H+ + S-Methyl-1-thio-D-glycerate + phosphate  (cytosol)
   Genes: ICY_RS13285 or WP_002095685.1 or WP_001024253.1

9. Sulfoacetaldehyde acetyltransferase, EC 2.3.3.15
   phosphate + Sulfoacetaldehyde → Acetyl phosphate + H+ + Sulfite  (cytosol)
   Genes: ICY_RS12825

10. AMP,sulfite:thioredoxin-disulfide oxidoreductase(adenosine-5-phosphosulfate-forming), EC 1.8.4.10
   H2O + Phosphoadenosine phosphosulfate + Reduced thioredoxin → AMP + 2 H+ + phosphate + Sulfite + Oxidized thioredoxin  (cytosol)
   Genes: ICY_RS16445 and ICY_RS16445
   MetaNetX MNXR81713

11. Thioredoxin reductase (EC 1.8.1.9)
   H+ + NADPH + Oxidized thioredoxin ⇌ NADP+ + Reduced thioredoxin  (cytosol)
   Genes: ICY_RS01865 or ICY_RS16085 or ICY_RS01025 or ICY_RS21525
   MetaNetX MNXR84310

Genes: WP_001175854.1, WP_000122288.1, ICY_RS01965, ICY_RS05110, WP_001201923.1, 1053181.3.3351_12.peg, ICY_RS16430, WP_000633713.1, WP_000924422.1, WP_001288074.1, ICY_RS13285, WP_002095685.1, WP_001024253.1, ICY_RS16445, ICY_RS12825, 1053181.3.534_15.peg, ICY_RS01865, ICY_RS16085, ICY_RS01025, ICY_RS21525, ICY_RS04270, WP_000973785.1, WP_000439898.1, ICY_RS04435, WP_001020758.1

Subsystem: Sulfur metabolism